Butanoate metabolism in Lactobacillus plantarum (strain ATCC BAA-793 / NCIMB 8826 / WCFS1)
Subsystem of Path2Models BMID000000141951, a genome-scale metabolic model of Lactobacillus plantarum (strain ATCC BAA-793 / NCIMB 8826 / WCFS1). It holds 14 reactions and 17 genes.
The model assigns no subsystems; reactions are grouped by the KEGG pathway of their KEGG reaction, so a group may be only a fragment of its pathway. Arrows are two-way because the pipeline did not curate directions.

- 2 H(+) + NADH(2-) + succinate(2-) <=> 4-oxobutanoate + H2O + NAD(+) in the intracellular. Succinate-semialdehyde:NAD+ oxidoreductase (EC 1.2.1.16, 1.2.1.24), encoded by lp_3092.
- H(+) + NADH(2-) + butanoyl-CoA <=> butanal + CoA + NAD(+) in the intracellular. butanal:NAD+ oxidoreductase (CoA-acylating) (EC 1.2.1.10, 1.2.1.57), encoded by lp_3662.
- H(+) + NADH(2-) + butanal <=> butan-1-ol + NAD(+) in the intracellular. R03544 (EC 1.1.1.-), encoded by lp_0350.
- H(+) + butanal + NADPH <=> butan-1-ol + NADP(+) in the intracellular. R03545 (EC 1.1.1.-), encoded by lp_0350.
- 2 H(+) + succinate(2-) + NADPH <=> 4-oxobutanoate + H2O + NADP(+) in the intracellular. Succinate-semialdehyde:NADP+ oxidoreductase (EC 1.2.1.16, 1.2.1.79), encoded by lp_3092.
- 4-oxobutanoate + L-glutamate <=> 4-aminobutanoate + 2-oxoglutarate in the intracellular. 4-aminobutanoate:2-oxoglutarate aminotransferase (EC 2.6.1.19), encoded by lp_1721.
- H(+) + L-glutamate <=> CO(2) + 4-aminobutanoate in the intracellular. L-glutamate 1-carboxy-lyase (4-aminobutanoate-forming) (EC 4.1.1.15, 4.1.1.19), encoded by lp_3420.
- 4-oxobutanoate + L-alanine zwitterion <=> 4-aminobutanoate + pyruvate in the intracellular. 4-aminobutyrate transaminase (pyruvate dependent) (EC 2.6.1.-, 2.6.1.96), encoded by lp_1721.
- H(+) + 2 pyruvate <=> CO(2) + 2-acetyllactate in the intracellular. pyruvate:pyruvate acetaldehydetransferase (decarboxylating) (EC 2.2.1.6, 4.1.3.18), encoded by lp_1005.
- H(+) + 2-acetyllactate <=> CO(2) + (R)-acetoin in the intracellular. 2-Acetolactate carboxy-lyase (EC 4.1.1.5), encoded by lp_2030.
- H(+) + CO(2) + reduced ferredoxin + acetyl-CoA(4-) <=> CoA + oxidized ferredoxin + pyruvate in the intracellular. pyruvate:ferredoxin 2-oxidoreductase (CoA-acetylating) (EC 1.2.7.-, 1.2.7.1), encoded by lp_2151 or lp_2152 or lp_2153 or lp_2154 or lp_2598 or lp_3313.
- CoA + pyruvate <=> acetyl-CoA(4-) + formate in the intracellular. Acetyl-CoA:formate C-acetyltransferase (EC 1.97.1.4, 2.3.1.54), encoded by lp_2598 or lp_3313 or lp_2151 or lp_2152 or lp_2153 or lp_2154.
- H(+) + CoA + (3S)-3-hydroxy-3-methylglutaryl-CoA(5-) <=> acetoacetyl-CoA(4-) + H2O + acetyl-CoA(4-) in the intracellular. acetyl-CoA:acetoacetyl-CoA C-acetyltransferase (thioester-hydrolysing, carboxymethyl-forming) (EC 2.3.3.10, 4.1.3.5), encoded by lp_2067.
- succinate(2-) + Ubiquinone <=> Ubiquinol + fumarate(2-) in the intracellular. Succinate:ubiquinone oxidoreductase (EC 1.3.5.1), encoded by lp_1113 or lp_1425 or lp_3491.

Genes: lp_3092, lp_1721, lp_3420, lp_2067, lp_1005, lp_2598, lp_3313, lp_2151, lp_2152, lp_2153, lp_2154, lp_3662, lp_0350, lp_2030, lp_1113, lp_1425, lp_3491